Pathway: Cysteine and methionine metabolism - Cellulophaga lytica DSM 7489
KEGG pathway cly00270
Organism: Cellulophaga lytica DSM 7489 (Prokaryotes > Bacteria > Bacteroidota > Cellulophaga)
The steps and any description are KEGG's general ones. This genome's genes are matched to them by orthology.
Class: Metabolism > Amino acid metabolism

[Methionine degradation (module M00035, complete in this genome)]
Step 1: L-Methionine => S-Adenosyl-L-methionine. Orthophosphate + Diphosphate + S-Adenosyl-L-methionine <=> ATP + L-Methionine + H2O (R00177, EC 2.5.1.6). Catalysed by S-adenosylmethionine synthetase: Celly_1963.
Step 2: S-Adenosyl-L-methionine => S-Adenosyl-L-homocysteine. S-Adenosyl-L-methionine + DNA cytosine <=> S-Adenosyl-L-homocysteine + 5-Methylcytosine in DNA (R04858, EC 2.1.1.37). Catalysed by DNA (cytosine-5)-methyltransferase 1: Celly_0997, Celly_1631.
Step 3: S-Adenosyl-L-homocysteine => L-Homocysteine. S-Adenosyl-L-homocysteine + H2O <=> Adenosine + L-Homocysteine (R00192, EC 3.13.2.1). Catalysed by adenosylhomocysteinase: Celly_1014.
Step 4: L-Serine + L-Homocysteine => L-Cystathionine. L-Serine + L-Homocysteine <=> L-Cystathionine + H2O (R01290, EC 4.2.1.22). Catalysed by cystathionine beta-synthase: Celly_2204, Celly_2721.

[Methionine biosynthesis, aspartate => homoserine => methionine (module M00017, partly present)]
Step 1: L-Aspartate => 4-Phospho-L-aspartate. ATP + L-Aspartate <=> ADP + 4-Phospho-L-aspartate (R00480, EC 2.7.2.4). Catalysed by aspartate kinase: Celly_1751; bifunctional aspartokinase / homoserine dehydrogenase 1: Celly_1965, Celly_2410.
Step 2: 4-Phospho-L-aspartate => L-Aspartate 4-semialdehyde. L-Aspartate 4-semialdehyde + Orthophosphate + NADP+ <=> 4-Phospho-L-aspartate + NADPH + H+ (R02291, EC 1.2.1.11). Catalysed by aspartate-semialdehyde dehydrogenase: Celly_1181.
Step 3: L-Aspartate 4-semialdehyde <=> L-Homoserine. L-Homoserine + NAD+ <=> L-Aspartate 4-semialdehyde + NADH + H+ (R01773, EC 1.1.1.3). Catalysed by bifunctional aspartokinase / homoserine dehydrogenase 1: Celly_1965, Celly_2410. Alternatively: L-Homoserine + NADP+ <=> L-Aspartate 4-semialdehyde + NADPH + H+ (R01775, EC 1.1.1.3). Catalysed by bifunctional aspartokinase / homoserine dehydrogenase 1: Celly_1965, Celly_2410.
Step 4: L-Homoserine <=> O-Succinyl-L-homoserine. Reaction R01777. No gene is listed for this step.
Step 5: O-Succinyl-L-homoserine => L-Cystathionine. Reaction R03260. No gene is listed for this step.
Step 6: From the product of step 3: L-Homoserine => O-Phospho-L-homoserine. ATP + L-Homoserine <=> ADP + O-Phospho-L-homoserine (R01771, EC 2.7.1.39). Catalysed by homoserine kinase: Celly_2409.
Step 7: O-Phospho-L-homoserine => L-Cystathionine. Reaction R13363. No gene is listed for this step.
Step 8: L-Cystathionine => L-Homocysteine. L-Cystathionine + H2O <=> L-Homocysteine + Ammonia + Pyruvate (R01286, EC 4.4.1.13). Catalysed by cysteine-S-conjugate beta-lyase: Celly_1065, Celly_3145.
Step 9: L-Homocysteine => L-Methionine. 5-Methyltetrahydrofolate + L-Homocysteine <=> Tetrahydrofolate + L-Methionine (R00946, EC 2.1.1.13). Catalysed by 5-methyltetrahydrofolate--homocysteine methyltransferase: Celly_1976, Celly_1977. Alternatively: 5-Methyltetrahydropteroyltri-L-glutamate + L-Homocysteine <=> Tetrahydropteroyltri-L-glutamate + L-Methionine (R04405, EC 2.1.1.14). Catalysed by 5-methyltetrahydropteroyltriglutamate--homocysteine methyltransferase: Celly_1914.

[Further reactions]
* 5-Methylthio-D-ribose => S-Methyl-5-thio-D-ribose 1-phosphate. ATP + 5-Methylthio-D-ribose <=> ADP + S-Methyl-5-thio-D-ribose 1-phosphate (R04143, EC 2.7.1.100). Catalysed by 5-methylthioribose kinase: Celly_1374.
* L-Serine <=> O-Acetyl-L-serine. L-Serine + Acetyl-CoA <=> O-Acetyl-L-serine + CoA (R00586, EC 2.3.1.30). Catalysed by serine O-acetyltransferase: Celly_2944.
* L-Methionine => Methanethiol. L-Methionine + H2O <=> Methanethiol + Ammonia + 2-Oxobutanoate (R00654, EC 4.4.1.11). Catalysed by methionine-gamma-lyase: Celly_3025.
* Methanethiol => L-Methionine. O-Acetyl-L-homoserine + Methanethiol <=> L-Methionine + Acetate (R00651, EC 2.5.1.49). Catalysed by O-acetylhomoserine (thiol)-lyase: Celly_1964.
* O-Acetyl-L-homoserine => L-Homocysteine. O-Acetyl-L-homoserine + Hydrogen sulfide <=> L-Homocysteine + Acetate (R01287, EC 2.5.1.49). Catalysed by O-acetylhomoserine (thiol)-lyase: Celly_1964.
* O-Acetyl-L-homoserine => L-Homocysteine. O-Acetyl-L-homoserine + Thiosulfate + Thioredoxin + H+ <=> L-Homocysteine + Sulfite + Thioredoxin disulfide + Acetate (R02026). Catalysed by O-acetylhomoserine (thiol)-lyase: Celly_1964.
* 2-Oxobutanoate <=> (S)-2-Aminobutanoate. (S)-2-Aminobutanoate + 2-Oxoglutarate <=> 2-Oxobutanoate + L-Glutamate (R10991, EC 2.6.1.42). Catalysed by branched-chain amino acid aminotransferase: Celly_0337, Celly_3182.
* O-Succinyl-L-homoserine => L-Homocysteine. O-Succinyl-L-homoserine + Hydrogen sulfide <=> L-Homocysteine + Succinate (R01288, EC 2.5.1.-). Catalysed by O-succinylhomoserine sulfhydrylase: Celly_1966.
* L-Cysteine <=> Pyruvate. L-Cysteine + H2O <=> Hydrogen sulfide + Pyruvate + Ammonia (R00782, EC 4.4.1.13). Catalysed by cysteine-S-conjugate beta-lyase: Celly_1065, Celly_3145.
* 3-Sulfino-L-alanine => 3-Sulfinylpyruvate. 3-Sulfino-L-alanine + 2-Oxoglutarate <=> 3-Sulfinylpyruvate + L-Glutamate (R02619, EC 2.6.1.1). Catalysed by aspartate aminotransferase: Celly_0582, Celly_0638.
* Mercaptopyruvate => Pyruvate. Mercaptopyruvate + Thioredoxin <=> Hydrogen sulfide + Pyruvate + Thioredoxin disulfide (R03105, EC 2.8.1.2). Catalysed by thiosulfate/3-mercaptopyruvate sulfurtransferase: Celly_2187.
* L-Cysteine <=> Mercaptopyruvate. L-Cysteine + 2-Oxoglutarate <=> Mercaptopyruvate + Glutamate (R00896, EC 2.6.1.1). Catalysed by aspartate aminotransferase: Celly_0582, Celly_0638.
* L-Cysteate <=> 3-Sulfopyruvate. L-Cysteate + 2-Oxoglutarate <=> 3-Sulfopyruvate + L-Glutamate (R02433, EC 2.6.1.1). Catalysed by aspartate aminotransferase: Celly_0582, Celly_0638.
* L-Cystine => Thiocysteine. L-Cystine + H2O <=> Pyruvate + Ammonia + Thiocysteine (R02408, EC 4.4.1.13). Catalysed by cysteine-S-conjugate beta-lyase: Celly_1065, Celly_3145.
* L-Serine => Dehydroalanine. L-Serine <=> Dehydroalanine + H2O (R00590, EC 4.3.1.17). Catalysed by L-serine dehydratase: Celly_2679.
* O-Phospho-L-serine <=> 3-Phosphonooxypyruvate. O-Phospho-L-serine + 2-Oxoglutarate <=> 3-Phosphonooxypyruvate + L-Glutamate (R04173, EC 2.6.1.52). Catalysed by phosphoserine aminotransferase: Celly_2990.
* 3-Phosphonooxypyruvate <=> 3-Phospho-D-glycerate. 3-Phospho-D-glycerate + NAD+ <=> 3-Phosphonooxypyruvate + NADH + H+ (R01513, EC 1.1.1.95). Catalysed by D-3-phosphoglycerate dehydrogenase / 2-oxoglutarate reductase: Celly_0320, Celly_1757, Celly_2991.
* O-Acetyl-L-serine => S-Sulfo-L-cysteine. O-Acetyl-L-serine + Thiosulfate <=> S-Sulfo-L-cysteine + Acetate (R03132, EC 2.5.1.144). Catalysed by S-sulfo-L-cysteine synthase (O-acetyl-L-serine-dependent): Celly_2945.
* L-Methionine S-oxide => L-Methionine. L-Methionine + Thioredoxin disulfide + H2O <=> L-Methionine S-oxide + Thioredoxin (R02025, EC 1.8.4.14). Catalysed by L-methionine (R)-S-oxide reductase: Celly_0774.
* (2R)-3-Sulfolactate <=> 3-Sulfopyruvate. (2R)-3-Sulfolactate + NAD+ <=> 3-Sulfopyruvate + NADH + H+ (R07136, EC 1.1.1.37). Catalysed by malate dehydrogenase: Celly_2294.

[Modules complete in this genome]
* Methionine degradation (M00035)
